Reactions with no subsystem in an organism or community that the file does not name
Subsystem of 1496.6008.PATRIC.KEGGprot.bhi (csbl/cdifficile_diet_interactions), a genome-scale metabolic model of an organism or community that the file does not name. It holds 103 reactions and 180 genes.
Identifiers like cdf:CD630_22060 are KEGG genes, often of other species, which seem to stand in for this genome's matching genes.

1. 2-Propyn-1-al:NAD+ oxidoreductase, EC 1.2.1.3
   2-Propyn-1-al + H2O + NAD <=> Propynoate + NADH + 2 H+  (cytosol)
   Genes: cdf:CD630_22060

2. NADH:(quinone-acceptor) oxidoreductase, EC 1.6.5.2
   Vitamin K + NADH + H+ <=> Reduced Vitamin K + NAD  (cytosol)
   Genes: rpj:N234_36945 or cdc:CD196_1330 or mhi:Mhar_2273 or dto:TOL2_C35980 or bbp:BBPR_1114 or dat:HRM2_16600 or cdf:CD630_08100 or dwd:DSCW_49790

3. N-Acetylmuramoyl-Ala amidohydrolase, EC 3.5.1.28
   N-Acetylmuramoyl-Ala + H2O <=> N-Acetyl-D-muramoate + L-Alanine  (cytosol)
   Genes: cpo:COPRO5265_1143 or cbol:CGC65_22710 or cdf:CD630_35630 or csq:CSCA_5254 or agd:FRZ59_04470 or cdc:CD196_1488 or cbk:CLL_A3205 or pek:FFJ24_018405 or bacq:DOE78_23035 or ctyk:CTK_C04620 or dtn:DTL3_1149 or cno:NT01CX_2157 or ctyk:CTK_C04630 or cdf:CD630_01060 or hmo:HM1_2867 or cdrk:B9W14_18950 or pdc:CDIF630_03047 or phx:KGNDJEFE_00736 or aqt:FN924_06715 or pdc:CDIF630_03024 or meku:HUW50_01510 or pih:UB51_12305 or cdc:CD196_2625 or roc:HF520_02550 or aur:HMPREF9243_1865 or cdf:CD630_27840 or cdf:CD630_07840 or bacy:QF06_16205 or eat:EAT1b_2208 or coh:EAV92_05330 or cdf:CD630_18980 or pdc:CDIF630_02416

4. Protein biosynthesis
   0.5 L-Alanine + 0.25 L-Arginine + 0.5 L-Asparagine + 0.5 L-Aspartate + 0.05 L-Cysteine + 0.25 L-Glutamine + 0.5 L-Glutamate + 0.5 Glycine + 0.05 L-Histidine + 0.5 L-Isoleucine + 0.5 L-Leucine + 0.5 L-Lysine + 0.25 L-Methionine + 0.5 L-Phenylalanine + 0.25 L-Proline + 0.5 L-Serine + 0.5 L-Threonine + 0.05 L-Tryptophan + 0.25 L-Tyrosine + 0.5 L-Valine + H2O + 20 ATP => Protein biosynthesis + 20 ADP + 20 Phosphate  (cytosol)

5. Biomass Reaction
   0.4 Protein biosynthesis + 0.15 RNA transcription + 0.05 DNA replication + 0.05 Lipid + 0.2 Cell Wall polymer + 0.2 Cofactor Pool + 20 H2O + 20 ATP => Biomass + 20 ADP + 20 Phosphate  (cytosol)

6. Pled, EC 2.7.7.65
   2 GTP <=> cdiGMP + 2 PPi + 2 H+  (cytosol)
   Genes: aell:AELL_1564 or nap:C3L23_00405 or wen:wHa_01880 or pseg:D3H65_14115 or mpy:Mpsy_3013 or mmaz:MmTuc01_3093 or gtl:EP073_00665 or jal:BZG29_19220 or mbu:Mbur_2108 or brn:D1F64_13535 or mpz:Marpi_0688 or acp:A2cp1_2397 or orm:HTY61_05640 or pdc:CDIF630_00650 or gpa:GPA_18190 or cthd:CDO33_10005 or ptn:PTRA_a3180 or tjr:TherJR_1765 or arc:ABLL_1602 or hebr:AEBR_0662 or rpg:MA5_02515 or cpaf:C6V80_04745 or ome:OLMES_3581 or ddf:DEFDS_0740 or emt:CPZ25_011810 or taf:THA_710 or csq:CSCA_1944 or pcar:PC2016_2763 or pht:BLM14_10260 or mzi:HWN40_06070 or mgm:Mmc1_2943 or clj:CLJU_c28290 or dei:C4375_17490 or afl:Aflv_1936 or aar:Acear_0873 or mpli:E1742_00420 or ahs:AHALO_2094 or mls:MSLAZ_1145 or mfz:AOB57_012800 or mev:Metev_1159 or kst:KSMBR1_1896 or cck:Ccar_23495 or mbu:Mbur_1899 or nap:C3L23_05350

7. Phosphodiesterase (Misleading), EC 3.1.4.52
   H2O + cdiGMP <=> 5'-Phosphoguanylyl(3'->5')guanosine + H+  (cytosol)
   Genes: kna:B0W47_00965 or ksc:CD178_02739 or pzu:PHZ_c0552 or vcl:VCLMA_A1440 or cko:CKO_00437 or enr:H650_10540

8. Atp:L-Selenomethione S-Adenosyltransferase, EC 2.5.1.6
   Selenomethionine + H2O + ATP <=> Se-Adenosylselenomethionine + Phosphate + PPi + H+  (cytosol)
   Genes: cdf:CD630_01300

9. 3'(2'),5'-BISPHOSPHATE-NUCLEOTIDASE-RXN, EC 3.1.3.7
   Adenosine 3-5-bisphosphate + H2O => Phosphate + AMP  (cytosol)
   Genes: oho:Oweho_1258 or cdc:CD196_1175 or dal:Dalk_2742 or txy:Thexy_1257 or kst:KSMBR1_2007

10. ATP:N-acetyl-D-glucosamine 1-phosphotransferase, EC 2.7.1.162
   N-Acetyl-beta-D-glucosamine + ATP <=> 2-acetamido-2-deoxy-1-O-phosphonato-alpha-D-glucopyranose + ADP + H+  (cytosol)
   Genes: rtr:RTCIAT899_CH00165 or mro:MROS_1678

11. 2-oxoglutarate synthase, EC 1.2.7.3
   CO2 + H+ + Succinyl-CoA + Reducedferredoxin <=> CoA + 2-Oxoglutarate + Oxidizedferredoxin  (cytosol)
   Genes: pfu:PF1771 or cdf:CD630_01180 or pdc:CDIF630_02672 or cdf:CD630_01150 or pdc:CDIF630_02671 or cdf:CD630_21970 or pdc:CDIF630_02670 or pdc:CDIF630_02431 or pdc:CDIF630_02669 or cdf:CD630_21980 or cdf:CD630_01170 or cdf:CD630_01160 or cdf:CD630_21991

12. rxn03282, EC 1.1.1.1
   5beta-Cholestane-3alpha,7alpha,26-triol + NAD <=> NADH + H+ + 3alpha,7alpha-Dihydroxy-5beta-cholestan-26-al  (cytosol)
   Genes: toc:Toce_0214 or phy:AJ81_06075

13. 3alpha,7alpha-Dihydroxy-5beta-cholestan-26-al:NAD+ oxidoreductase, EC 1.2.1.3
   3alpha,7alpha-Dihydroxy-5beta-cholestan-26-al + H2O + NAD <=> 3alpha,7alpha-Dihydroxy-5beta-cholestanate + NADH + 2 H+  (cytosol)
   Genes: cdf:CD630_22060

14. Cyanoglycoside glucohydrolase, EC 3.2.1.21
   Cyanoglycoside + H2O <=> Cyanohydrin + D-Glucose  (cytosol)
   Genes: now:GBF35_11770 or noa:BKM31_32915

15. B-Galactosidase, EC 3.2.1.108, 3.2.1.23
   Galactose + D-Glucose => LACT + H2O  (cytosol)
   Genes: mbas:ALGA_0699

16. Histidinol dehydrogenase, EC 1.1.1.23
   H2O + 2 NAD + L-Histidinol <=> 2 NADH + 3 H+ + L-Histidine  (cytosol)
   Genes: cdf:CD630_15820

17. (S)-2-Aceto-2-hydroxybutanoate pyruvate-lyase (carboxylating), EC 2.2.1.6
   2-Hydroxyethyl-ThPP + 2-Oxobutyrate <=> TPP + 2-Aceto-2-hydroxybutanoate  (cytosol)
   Genes: cdf:CD630_15660

18. 2-Acetolactate pyruvate-lyase (carboxylating), EC 2.2.1.6
   Pyruvate + 2-Hydroxyethyl-ThPP <=> TPP + ALCTT  (cytosol)
   Genes: cdf:CD630_15660

19. ATP:adenylylsulfate 3'-phosphotransferase, EC 2.7.1.25
   Adenylylselenate + ATP <=> 3'-Phosphoadenylylselenate + ADP + H+  (cytosol)
   Genes: age:AA314_06455 or cace:CACET_c13400 or dvn:HQ394_03370 or azz:DEW08_13305 or siw:GH266_22410

20. Hydrogen Sulfide Nadp Oxidoreductase
   H2S + 3 H2O + NADP <=> NADPH + 5 H+ + Sulfite  (cytosol)
   Genes: cdf:CD630_22310 or cdf:CD630_22330 or tsh:Tsac_1655 or cdf:CD630_22320

21. O3-Acetyl-L-serine acetate-lyase (adding hydrogen sulfide), EC 2.5.1.47, 2.5.1.49
   H2S2O3 + O-Acetyl-L-serine + trdrd <=> L-Cysteine + Acetate + H+ + Sulfite + trdox  (cytosol)
   Genes: cdf:CD630_15940 or cdf:CD630_16650 or pfla:Pflav_073950 or cdf:CD630_18250

22. Citrate Oxaloacetate-Lyase (Forming Acetate From The Pro-S Carboxymethyl Group Of Citrate), EC 4.1.3.6
   Citrate <=> Acetate + Oxaloacetate  (cytosol)
   Genes: rhb:NY08_5174

23. [enzyme]-S-sulfanylcysteine:tRNA-uridine sulfurtransferase(ATP-hydrolysing), EC 2.8.1.4
   tRNA uridine + C15812 + ATP <=> tRNA containing s2U + C15811 + PPi + AMP  (cytosol)
   Genes: pdc:CDIF630_01434 or rxy:Rxyl_1354

24. 6-Phospho-Beta-D-Glucosyl-(1->4)-D-Glucose 6-Phosphoglucohydrolase, EC 3.2.1.86
   cellobiose 6-phoshate + H2O <=> beta-D-Glucose + beta-D-Glucose 6-phosphate  (cytosol)
   Genes: cdf:CD630_30950 or cdf:CD630_28820 or cdf:CD630_31240 or pdc:CDIF630_03362 or cdf:CD630_08180 or cdf:CD630_03890 or cdf:CD630_31300 or cdf:CD630_31150

25. Methanol Hydrogen Peroxide Oxidoreductase, EC 1.11.1.21, 1.11.1.6, 1.11.1.7
   Methanol + H2O2 => Formaldehyde + 2 H2O  (cytosol)
   Genes: rsa:RSal33209_0845

26. Monocarboxylic acid amide amidohydrolase, EC 3.5.1.4
   Monocarboxylic acid amide + H2O <=> NH3 + Carboxylic acid  (cytosol)
   Genes: lagg:B0E33_10030 or fbt:D770_25305 or vei:Veis_0353

27. CTP:tRNA cytidylyltransferase, EC 2.7.7.72
   tRNA with a 3' cytidine + CTP <=> tRNA with a 3' CC + PPi + H+  (cytosol)
   Genes: carg:RSJ17_11065 or cdf:CD630_24660 or taci:TDSAC_1224

28. ATP:tRNA adenylyltransferase, EC 2.7.7.72
   tRNA with a 3' CC + ATP <=> tRNA with a 3' CCA end + PPi + H+  (cytosol)
   Genes: carg:RSJ17_11065 or cdf:CD630_24660 or taci:TDSAC_1224

29. (5-L-Glutamyl)-Peptide:Se-Methylselenocysteine 5-Glutamyltransferase, EC 2.3.2.2
   Se-Methylselenocysteine + (5-L-Glutamyl)-peptide <=> 5-L-Glutamyl-Se-methylselenocysteine + Peptide  (cytosol)
   Genes: cdf:CD630_15340

30. gamma-glutamyltranspeptidase family protein, EC 2.3.2.2
   Leukotriene C4 + H2O <=> LTD4 + 2-Aminoglutaric acid  (cytosol)
   Genes: cdf:CD630_15340

31. Gamma Glutamyl Beta Aminopropiononitrile Amidohydrolase
   2-Aminoglutaric acid + H+ + L-3-Cyanoalanine => gamma-Glutamyl-3-aminopropiononitrile + H2O + CO2  (cytosol)
   Genes: cdf:CD630_15340

32. precorrin-6Y C5,15-methyltransferase (decarboxylating), EC 2.1.1.132
   Cobalt-precorrin 6B + 2 S-Adenosyl-L-methionine <=> Cobalt-precorrin 8 + CO2 + 2 S-Adenosyl-homocysteine + H+  (cytosol)
   Genes: mfs:MFS40622_0928 or cdf:CD630_34270 or cdf:CD630_34280

33. tRNA-guanine:queuine tRNA-ribosyltransferase, EC 2.4.2.29
   Base Q + tRNA guanine <=> tRNA queuine + Guanine  (cytosol)
   Genes: cdf:CD630_28020 or psf:PSE_3210

34. 4-(phosphonooxy)threonine:NAD oxidoreductase, EC 1.1.1.262
   NAD + 4-(Phosphonooxy)-threonine => NADH + CO2 + 3-Amino-2-oxopropyl phosphate  (cytosol)
   Genes: rhj:HZY79_12550

35. Nicotinate Nucleotide Pyrophosphate Phosphoribosyltransferase Carboxylating
   3 Quinolinate + H+ + 5 PRPP => 6 PPi + 13 CO + 3 Nicotinate ribonucleotide  (cytosol)
   Genes: pdc:CDIF630_02610

36. acetyl-CoA:corrinoid protein O-acetyltransferase, EC 2.3.1.169
   Corrinoid + Acetyl-CoA + 2 H+ <=> Methylcorrinoid + CoA + CO  (cytosol)
   Genes: cdf:CD630_07280

37. Diphthine:ammonia ligase (ADP-forming), EC 6.3.1.14, 6.3.2.22
   Diphthine + ATP + NH3 <=> Diphthamide + ADP + Phosphate + H+  (cytosol)
   Genes: pdc:CDIF630_01578

38. Sterol Nadph Oxygen Oxidoreductase 14 Methyl Cleaving
   2 Obtusifoliol + 2 NADPH + 3 O2 => 2 delta8,14 -Sterol + 2 H2O + 2 NADP + 2 Formate + 4 H+  (cytosol)
   Genes: mmob:F6R98_20975

39. Lanosterol Nadph Oxygen Oxidoreductase 14 Methyl Cleaving
   2 Lanosterol + 2 NADPH + 3 O2 => 2 4,4-Dimethyl-5alpha-cholesta-8,14,24-trien-3beta-ol + 2 H2O + 2 NADP + 2 Formate + 4 H+  (cytosol)
   Genes: mmob:F6R98_20975

40. Purine-Nucleoside:Phosphate Ribosyltransferase, EC 2.4.2.1
   Purine + Ribose 1-phosphate => Nebularine + Phosphate  (cytosol)
   Genes: ols:Olsu_1422 or cdc:CD196_1084

41. Dihydrolipoamide Dehydrogenase, EC 1.8.1.4
   NAD + Dihydrolipoamide <=> NADH + H+ + Lipoamide  (cytosol)
   Genes: cdc:CD196_0040 or cdf:CD630_07230

42. PYRUVATEDECARB-RXN, EC 1.2.4.1
   Lipoamide + Pyruvate + H+ => S-Acetyldihydrolipoamide + CO2  (cytosol)
   Genes: lhf:JCM16775_0837 or lgo:JCM16774_1759

43. 3-Methyl-2-Oxobutanoate:Lipoamide Oxidoreductase(Decarboxylating And Acceptor-2-Methylpropanoylating), EC 1.2.4.4
   H+ + 3-Methyl-2-oxobutanoate + Lipoamide => S-(2-Methylpropionyl)-dihydrolipoamide + CO2  (cytosol)
   Genes: vbs:EGM51_15505

44. 2-oxoisovalerate dehydrogenase, putative / 3-methyl-2-oxobutanoate dehydrogenase, putative / branched-chain alpha-keto acid dehydrogenase E1 alpha subunit, putative, EC 1.2.4.4
   2-Oxo-3-methylvalerate + H+ + Lipoamide <=> S-(2-Methylbutanoyl)-dihydrolipoamide + CO2  (cytosol)
   Genes: vbs:EGM51_15505

45. Udp Glucose Nad 6 Oxidoreductase
   H2O + NAD + UDP-glucose => UDPglucuronate + NADH + 4 H+  (cytosol)
   Genes: cdf:CD630_27710

46. dTDPglucose 4-epimerase, EC 5.1.3.2
   dTDPglucose <=> dTDP-galactose  (cytosol)
   Genes: cdc:CD196_2555

47. UDP-N-acetyl-D-glucosamine:protein-O-beta-N-acetyl-D-glucosaminyl transferase, EC 2.4.1.255
   [Protein]-L-serine + UDP-N-acetylglucosamine <=> [Protein]-3-O-(N-acetyl-D-glucosaminyl)-L-serine + UDP  (cytosol)
   Genes: aba:Acid345_4728

48. UDP-glucose:ditrans,octacis-undecaprenyl-phosphate glucose phosphotransferase, EC 2.7.8.31
   (2Z,6Z,10Z,14Z,18Z,22Z,26Z,30Z,34E,38E)-3,7,11,15,19,23,27,31,35,39,43-undecamethyltetratetraconta-2,6,10,14,18,22,26,30,34,38,42-undecaen-1-yl phosphate + UDP-glucose <=> alpha-D-Glucopyranosyl-diphospho-ditrans,octacis-undecaprenol + UMP  (cytosol)
   Genes: pbor:BSF38_00473

49. Fructokinase, EC 2.7.1.1, 2.7.1.4
   ATP + D-Fructose <=> ADP + H+ + D-fructose-6-phosphate  (cytosol)
   Genes: cdf:CD630_18060

50. Se-Adenosylselenohomocysteine hydrolase, EC 3.3.1.1
   Se-Adenosylselenohomocysteine + H2O <=> Selenohomocysteine + Adenosine  (cytosol)
   Genes: prg:RB151_009590

51. Aconitate Hydratase, Glyoxysome, EC 4.2.1.3
   Citrate <=> Isocitrate  (cytosol)
   Genes: cdf:CD630_08330

52. alcohol dehydrogenase [NAD(P)+], EC 1.1.1.71
   Fenchyl alcohol + NAD + H+ <=> (R)-(+)-Citronellal + NADH  (cytosol)

53. Aldehyde Dehydrogenase [Nad(P)+], EC 1.2.1.5
   H2O + NAD + (R)-(+)-Citronellal <=> NADH + Decanoate  (cytosol)

54. Deoxycytidine kinase, EC 2.7.1.74
   ATP + Deoxycytidine => H+ + dCMP + dGDP  (cytosol)

55. Deoxycytidine kinase, EC 2.7.1.74
   dGTP + Deoxycytidine <=> ADP + H+ + dCMP  (cytosol)

56. diacylglycerol kinase (n-C16:0), EC 2.7.1.107
   1,2-Diacyl-sn-glycerol dihexadecanoyl + ATP <=> ADP + 1,2-dihexadecanoyl-sn-glycerol 3-phosphate  (cytosol)

57. Phospholipase A1 (phosphatidate, n-C16:0) (periplasm), EC 3.1.1.32
   1,2-dihexadecanoyl-sn-glycerol 3-phosphate + H2O <=> 2-hexadecanoyl-sn-glycerol 3-phosphate + H+ + Palmitate  (cytosol)

58. Lysophospholipase L2 (2-acylglycerophosphotidate, n-C16:0), EC 3.1.1.5
   H2O + 2-hexadecanoyl-sn-glycerol 3-phosphate <=> 2 H+ + Glycerol-3-phosphate + Palmitate  (cytosol)

59. Phosphatidylglycerol synthase (n-C16:0), EC 2.7.8.5
   CDP-1,2-dihexadecanoylglycerol + Glycerol-3-phosphate <=> Phosphatidylglycerophosphate dihexadecanoyl + CMP  (cytosol)

60. Lipid composition
   0.005 Phosphatidylglycerophosphate ditetradecanoyl + 0.005 Phosphatidylglycerophosphate dihexadecanoyl + 0.005 Phosphatidylglycerol dioctadecanoyl + 0.005 Diglucosyl-1,2 dipalmitoylglycerol + 0.005 Diglucosyl-1,2 dimyristoylglycerol + 0.005 Monoglucosyl-1,2 dipalmitoylglycerol + 0.005 Monoglucosyl-1,2 dimyristoylglycerol => Lipid  (cytosol)

61. Lysophospholipase L2 (2-acylglycerophosphotidate, n-C18:0), EC 3.1.1.5
   H2O + 2-octadecanoyl-sn-glycerol 3-phosphate <=> 2 H+ + Glycerol-3-phosphate + ocdca  (cytosol)

62. Lysophospholipase L2 (2-acylglycerophosphotidate, n-C14:0), EC 3.1.1.5
   H2O + 2-tetradecanoyl-sn-glycerol 3-phosphate <=> 2 H+ + Glycerol-3-phosphate + Myristic acid  (cytosol)

63. Phosphatidylglycerol synthase (n-C14:0), EC 2.7.8.5
   Glycerol-3-phosphate + CDP-1,2-ditetradecanoylglycerol <=> CMP + Phosphatidylglycerophosphate ditetradecanoyl  (cytosol)

64. Phospholipase A1 (phosphatidate, n-C14:0) (periplasm), EC 3.1.1.32
   H2O + 1,2-ditetradecanoyl-sn-glycerol 3-phosphate <=> 2-tetradecanoyl-sn-glycerol 3-phosphate + H+ + Myristic acid  (cytosol)

65. Phospholipase A1 (phosphatidate, n-C18:0) (periplasm), EC 3.1.1.32
   H2O + 1,2-dioctadecanoyl-sn-glycerol 3-phosphate <=> 2-octadecanoyl-sn-glycerol 3-phosphate + H+ + ocdca  (cytosol)

66. CDP-Diacylglycerol pyrophostatase (n-C16:0), EC 3.6.1.26
   CDP-1,2-dihexadecanoylglycerol + H2O <=> CMP + H+ + 1,2-dihexadecanoyl-sn-glycerol 3-phosphate  (cytosol)

67. CDP-Diacylglycerol pyrophostatase (n-C14:0), EC 3.6.1.26
   CDP-1,2-ditetradecanoylglycerol + H2O <=> 1,2-ditetradecanoyl-sn-glycerol 3-phosphate + CMP + H+  (cytosol)

68. diacylglycerol kinase (n-C14:0), EC 2.7.1.107
   ATP + 1,2-Diacyl-sn-glycerol ditetradecanoyl <=> ADP + 1,2-ditetradecanoyl-sn-glycerol 3-phosphate  (cytosol)

69. DNA replication
   dATP + 0.5 dCTP + TTP + 0.5 dGTP + 4 ATP + H2O => DNA replication + 4 ADP + 4 Phosphate + PPi  (cytosol)

70. 4-amino-2-methyl-5-phosphomethylpyrimidine synthetase
   H2O + AIR => 2 Formate + 4 H+ + 4-Amino-5-phosphomethyl-2-methylpyrimidine  (cytosol)

71. Teichoic acid biosynthesis
   N-Acetyl-beta-D-mannosaminyl-1,4-N-acetyl-D- glucosaminyldiphosphoundecaprenol + CDPglycerol => Teichoic acid + CMP  (cytosol)

72. Gram positive cell wall biosynthesis
   1.5 generic peptidoglycan (mass) + 0.05 Teichoic acid => Cell Wall polymer  (cytosol)

73. Protoporphyrinogen oxidase, EC 1.3.3.4
   3 O2 + 6 H+ + ProtoporphyrinogenIX <=> 6 H2O + Protoporphyrin  (cytosol)

74. protoporphyrinogen oxidase (anaerobic), EC 1.3.3.4
   3 Fumarate + ProtoporphyrinogenIX <=> 3 Succinate + Protoporphyrin  (cytosol)

75. palmitoyl-UDP-glucosyltransferase (monoglucosyl)
   UDP-glucose + 1,2-Diacyl-sn-glycerol dihexadecanoyl <=> UDP + Monoglucosyl-1,2 dipalmitoylglycerol  (cytosol)

76. palmitoyl-UDP-glucosyltransferase (diglucosyl)
   Monoglucosyl-1,2 dipalmitoylglycerol + UDP-glucose <=> Diglucosyl-1,2 dipalmitoylglycerol + UDP  (cytosol)

77. Sodium Pump, EC 3.6.3.9, 7.2.2.l
   H2O [extracellular] + 2 K+ [extracellular] + ATP [cytosol] + 3 Na+ [extracellular] <=> ADP [cytosol] + Phosphate [cytosol] + H+ [cytosol] + 2 K+ [cytosol] + 3 Na+ [cytosol]

78. RNA transcription
   0.5 CTP + 0.5 UTP + 2 ATP + 0.5 GTP + H2O => RNA transcription + 2 ADP + 2 Phosphate + PPi  (cytosol)

79. Peptidoglycan synthesis
   Undecaprenyl-diphospho-N-acetylmuramoyl-(N-acetylglucosamine)-L-alanyl-gamma-D-glutamyl-L-lysyl-D-alanyl-D-alanine + Undecaprenyl-diphospho-N-acetylmuramoyl--N-acetylglucosamine-L-ala-D-glu-meso-2-6-diaminopimeloyl-D-ala-D-ala + 4 ATP + H2O => generic peptidoglycan (mass) + Bactoprenyl diphosphate + 0.5 D-Alanine + 4 ADP + 4 Phosphate  (cytosol)

80. myristoyl-UDP-glucosyltransferase (monoglucosyl)
   1,2-Diacyl-sn-glycerol ditetradecanoyl + UDP-glucose <=> UDP + Monoglucosyl-1,2 dimyristoylglycerol  (cytosol)

81. myristoyl-UDP-glucosyltransferase (diglucosyl)
   Monoglucosyl-1,2 dimyristoylglycerol + UDP-glucose <=> Diglucosyl-1,2 dimyristoylglycerol + UDP  (cytosol)

82. stearoyl-CoA desaturase (n-C18:0CoA -> n-C18:1CoA)
   NADPH + O2 + 2 H+ + strcoa <=> 2 H2O + NADP + Octadecenoyl-CoA  (cytosol)

83. fatty-acid--CoA ligase (octadecenoate)
   ATP + CoA + octadecenoate <=> Octadecenoyl-CoA + PPi + AMP  (cytosol)

84. Fatty acid oxidation (double bond on even num. carbon), peroxisomal
   8 H2O + 8 NAD + NADPH + 8 O2 + 8 CoA + Octadecenoyl-CoA <=> 8 NADH + NADP + 9 Acetyl-CoA + 8 H2O2 + 8 H+  (cytosol)

85. Acetyl-Coa Carboxylase (Biotin-Dependent), EC 6.4.1.2
   Acetyl-CoA + Carboxybiotin-carboxyl-carrier protein <=> Malonyl-CoA + Holo-[carboxylase]  (cytosol)
   Genes: cdf:CD630_19360 or cdf:CD630_19370

86. fatty acid synthase (n-C10:0)
   octanoate + 2 NADPH + 3 H+ + Malonyl-CoA => Decanoate + H2O + 2 NADP + CoA + CO2  (cytosol)

87. fatty acid synthase (n-C8:0), lumped reaction
   6 NADPH + Acetyl-CoA + 8 H+ + 3 Malonyl-CoA => 2 H2O + 6 NADP + 4 CoA + 3 CO2 + octanoate  (cytosol)

88. b-ketoacyl synthetase (n-C18:1)
   15 NADPH + Acetyl-CoA + 22 H+ + 8 Malonyl-CoA <=> octadecenoate + 7 H2O + 15 NADP + 9 CoA + 8 CO2  (cytosol)

89. Fatty acid oxidation (octadecenoate)
   8 H2O + ATP + 8 NAD + 9 CoA + 7 FAD + octadecenoate <=> 8 NADH + PPi + AMP + 9 Acetyl-CoA + 9 H+ + 7 FADH2  (cytosol)

90. Cofactor Pool
   0.005 Mn2+ + 0.005 Ca2+ + 0.005 K+ + 0.005 BIOT + 0.005 PAN + 0.005 Pyridoxol + 0.005 Folate + 0.005 Nicotinamide + 0.005 ABEE + 0.005 Riboflavin + 0.005 Thiamin + 0.005 Co2+ + 0.005 Mg + 0.005 Na+ + 0.005 Fe2+ + 0.005 Cl- + 0.005 Acetyl-CoA + 0.0005 CoA + 0.0005 FAD + 0.005 NAD + 0.005 NADH + 0.005 NADP + 0.005 NADPH + 0.005 ATP + 0.005 ADP + 0.5 Phosphate + 0.005 PPi + 0.005 GTP + 0.005 GDP => Cofactor Pool  (cytosol)

91. b-ketoacyl synthetase (n-C14:0)
   12 NADPH + Acetyl-CoA + 17 H+ + 6 Malonyl-CoA => Myristic acid + 5 H2O + 12 NADP + 7 CoA + 6 CO2  (cytosol)

92. B-Ketoacyl Synthetase (Palmitate, N-C16:0)
   14 NADPH + Acetyl-CoA + 20 H+ + 7 Malonyl-CoA => 6 H2O + 14 NADP + 8 CoA + 7 CO2 + Palmitate  (cytosol)

93. B-Ketoacyl Synthetase (Octadecanoate)
   16 NADPH + Acetyl-CoA + 23 H+ + 8 Malonyl-CoA => 7 H2O + 16 NADP + 9 CoA + 8 CO2 + ocdca  (cytosol)

94. FA_Synth
   H2O + 7 ATP + 14 NADPH + 8 Acetyl-CoA + 6 H+ => 14 NADP + 7 ADP + 7 Phosphate + 8 CoA + Palmitate  (cytosol)

95. biotin carboxylase, EC 6.3.4.14
   ATP + H2CO3 + Holo-[carboxylase] <=> ADP + Carboxybiotin-carboxyl-carrier protein + Phosphate + H+  (cytosol)
   Genes: cdf:CD630_19380

96. Cytochrome C Oxidase, EC 1.7.2.1, 1.9.3.1
   4 Cytochrome c2+ + O2 + 4 H+ <=> 4 Cytochrome c3+ + 2 H2O  (cytosol)
   Genes: hhy:Halhy_4875

97. Nitrite:(acceptor) oxidoreductase, EC 1.7.99.4
   H2O + Nitrite + 2 Cytochrome c3+ <=> Nitrate + 3 H+ + 2 Cytochrome c2+  (cytosol)
   Genes: bkw:BkAM31D_01130

98. cardiolipin synthase (periplasmic, n-C18:0)
   2 Phosphatidylglycerol dioctadecanoyl <=> cardiolipin tetraoctadecanoyl + Glycerol  (cytosol)

99. cardiolipin hydrolase (periplasm, n-C18:0)
   cardiolipin tetraoctadecanoyl + H2O <=> 1,2-dioctadecanoyl-sn-glycerol 3-phosphate + Phosphatidylglycerol dioctadecanoyl  (cytosol)

100. RXN-11289
   Isopentenyldiphosphate + DMAPP + H2 <=> neryl diphosphate + PPi + 4 H+  (cytosol)

101. RXN-11280
   neryl diphosphate + 3 H+ <=> neryl cation + PPi  (cytosol)

102. RXN-11281
   neryl cation <=> alpha-terpinyl cation + H2  (cytosol)

103. RXN-11287
   alpha-terpinyl cation <=> H+ + (-)-beta-Phellandrene  (cytosol)

Genes: cdf:CD630_19380, cdf:CD630_22060, rpj:N234_36945, cdc:CD196_1330, mhi:Mhar_2273, dto:TOL2_C35980, bbp:BBPR_1114, dat:HRM2_16600, cdf:CD630_08100, dwd:DSCW_49790, cpo:COPRO5265_1143, cbol:CGC65_22710, cdf:CD630_35630, csq:CSCA_5254, agd:FRZ59_04470, cdc:CD196_1488, cbk:CLL_A3205, pek:FFJ24_018405, bacq:DOE78_23035, ctyk:CTK_C04620, dtn:DTL3_1149, cno:NT01CX_2157, ctyk:CTK_C04630, cdf:CD630_01060, hmo:HM1_2867, cdrk:B9W14_18950, pdc:CDIF630_03047, phx:KGNDJEFE_00736, aqt:FN924_06715, pdc:CDIF630_03024, meku:HUW50_01510, pih:UB51_12305, cdc:CD196_2625, roc:HF520_02550, aur:HMPREF9243_1865, cdf:CD630_27840, cdf:CD630_07840, bacy:QF06_16205, eat:EAT1b_2208, coh:EAV92_05330, cdf:CD630_18980, pdc:CDIF630_02416, aell:AELL_1564, nap:C3L23_00405, wen:wHa_01880, pseg:D3H65_14115, mpy:Mpsy_3013, mmaz:MmTuc01_3093, gtl:EP073_00665, jal:BZG29_19220, mbu:Mbur_2108, brn:D1F64_13535, mpz:Marpi_0688, acp:A2cp1_2397, orm:HTY61_05640, pdc:CDIF630_00650, gpa:GPA_18190, cthd:CDO33_10005, ptn:PTRA_a3180, tjr:TherJR_1765, arc:ABLL_1602, hebr:AEBR_0662, rpg:MA5_02515, cpaf:C6V80_04745, ome:OLMES_3581, ddf:DEFDS_0740, emt:CPZ25_011810, taf:THA_710, csq:CSCA_1944, pcar:PC2016_2763, pht:BLM14_10260, mzi:HWN40_06070, mgm:Mmc1_2943, clj:CLJU_c28290, dei:C4375_17490, afl:Aflv_1936, aar:Acear_0873, mpli:E1742_00420, ahs:AHALO_2094, mls:MSLAZ_1145, mfz:AOB57_012800, mev:Metev_1159, kst:KSMBR1_1896, cck:Ccar_23495, mbu:Mbur_1899, nap:C3L23_05350, cdf:CD630_01300, mbas:ALGA_0699, cdf:CD630_19360, cdf:CD630_19370, oho:Oweho_1258, cdc:CD196_1175, dal:Dalk_2742, txy:Thexy_1257, kst:KSMBR1_2007, rtr:RTCIAT899_CH00165, mro:MROS_1678, cdf:CD630_07280, pfu:PF1771, cdf:CD630_01180, pdc:CDIF630_02672, cdf:CD630_01150, pdc:CDIF630_02671, cdf:CD630_21970, pdc:CDIF630_02670, pdc:CDIF630_02431, pdc:CDIF630_02669, cdf:CD630_21980, cdf:CD630_01170, cdf:CD630_01160, cdf:CD630_21991, toc:Toce_0214, phy:AJ81_06075, lhf:JCM16775_0837, lgo:JCM16774_1759, now:GBF35_11770, noa:BKM31_32915, cdf:CD630_15820, kna:B0W47_00965, ksc:CD178_02739, pzu:PHZ_c0552, vcl:VCLMA_A1440, cko:CKO_00437, enr:H650_10540, cdf:CD630_15660, age:AA314_06455, cace:CACET_c13400, dvn:HQ394_03370, azz:DEW08_13305, siw:GH266_22410, cdf:CD630_22310, cdf:CD630_22330, tsh:Tsac_1655, cdf:CD630_22320, cdf:CD630_15940, cdf:CD630_16650, pfla:Pflav_073950, cdf:CD630_18250, pdc:CDIF630_01434, rxy:Rxyl_1354, cdf:CD630_30950, cdf:CD630_28820, cdf:CD630_31240, pdc:CDIF630_03362, cdf:CD630_08180, cdf:CD630_03890, cdf:CD630_31300, cdf:CD630_31150, rsa:RSal33209_0845, lagg:B0E33_10030, fbt:D770_25305, vei:Veis_0353, carg:RSJ17_11065, cdf:CD630_24660, taci:TDSAC_1224, rhb:NY08_5174, cdf:CD630_15340, hhy:Halhy_4875, mfs:MFS40622_0928, cdf:CD630_34270, cdf:CD630_34280, cdf:CD630_28020, psf:PSE_3210, rhj:HZY79_12550, pdc:CDIF630_02610, pdc:CDIF630_01578, mmob:F6R98_20975, ols:Olsu_1422, cdc:CD196_1084, cdc:CD196_0040, cdf:CD630_07230, cdf:CD630_27710, cdc:CD196_2555, aba:Acid345_4728, pbor:BSF38_00473, cdf:CD630_18060, prg:RB151_009590, vbs:EGM51_15505, bkw:BkAM31D_01130, cdf:CD630_08330